NausubeliERTm6 (maureencarey/paradigm): Valine, leucine, and isoleucine metabolism
Organism: an organism or community that the file does not name
4 reactions and 1 gene.
The model file names no subsystems; reactions are grouped by the subsystem or pathway that their identifiers have in BiGG, VMH, KEGG or MetaCyc, so a group may be only a fragment of its pathway.

- 3-Methyl-2-oxobutanoate + H+ + Lipoamide → S-(2-Methylpropanoyl)-dihydrolipoamide + CO2 in the cytosol. 3-Methyl-2-oxobutanoate:lipoamide oxidoreductase(decarboxylating and acceptor-2-methylpropanoylating) (EC 1.2.4.4), encoded by NESG_01688-t26_1-p1. MetaNetX MNXR94910.
- 2-Oxobutanoate + H+ + Pyruvate → (S)-2-Aceto-2-hydroxybutanoate + CO2 in the cytosol. 2-aceto-2-hydroxybutanoate synthase (EC 2.2.1.6), no gene assigned. Rhea 27654, 27656; KEGG R08648; MetaNetX MNXR95260.
- (S)-2-Aceto-2-hydroxybutanoate + H+ + NADPH → (R)-2,3-Dihydroxy-3-methylpentanoate + NADP+ in the cytosol. Ketol-acid reductoisomerase (2-Acetolactate) (EC 1.1.1.86), no gene assigned. Rhea 13496, 13494; MetaNetX MNXR100902.
- (R)-2,3-Dihydroxy-3-methylpentanoate → (S)-3-Methyl-2-oxopentanoate + H2O in the cytosol. Dihydroxy-acid dehydratase (2,3-dihydroxy-3-methylpentanoate) (EC 4.2.1.9), no gene assigned. Rhea 27697, 27695; KEGG R05070; MetaNetX MNXR97359.